Terpenoid backbone biosynthesis in Yarrowia lipolytica
Subsystem of Genome-scale model of Yarrowia lipolytica W29 (yhong075-sketch/iyali26_gem), a genome-scale metabolic model of Yarrowia lipolytica. It holds 34 reactions and 9 genes.

reaction | equation | compartment | EC | gene rule | PMID
R217: cis-prenyltransferase step 01 | farnesyl diphosphate + isopentenyl diphosphate + 3 H+_p+1 => diphosphate + geranylgeranyl diphosphate | lipid particle | 2.5.1.29, 2.5.1.- | YALI1_C26036g [YALI1C26036g] or YALI1_D21543g [YALI1D21543g] | -
R218: cis-prenyltransferase step 02 | isopentenyl diphosphate + geranylgeranyl diphosphate => diphosphate + pentaprenyl diphosphate | lipid particle | 2.5.1.81, 2.5.1.- | YALI1_C26036g [YALI1C26036g] or YALI1_D21543g [YALI1D21543g] | -
R219: cis-prenyltransferase step 03 | isopentenyl diphosphate + pentaprenyl diphosphate => diphosphate + hexaprenyl diphosphate | lipid particle | 2.5.1.- | YALI1_C26036g [YALI1C26036g] or YALI1_D21543g [YALI1D21543g] | -
R220: cis-prenyltransferase step 04 | isopentenyl diphosphate + hexaprenyl diphosphate => diphosphate + heptaprenyl diphosphate | lipid particle | 2.5.1.- | YALI1_C26036g [YALI1C26036g] or YALI1_D21543g [YALI1D21543g] | -
R221: cis-prenyltransferase step 05 | isopentenyl diphosphate + heptaprenyl diphosphate => diphosphate + octaprenyl diphosphate | lipid particle | 2.5.1.- | YALI1_C26036g [YALI1C26036g] or YALI1_D21543g [YALI1D21543g] | -
R222: cis-prenyltransferase step 06 | isopentenyl diphosphate + octaprenyl diphosphate => diphosphate + nonaprenyl diphosphate | lipid particle | 2.5.1.85, 2.5.1.- | YALI1_C26036g [YALI1C26036g] or YALI1_D21543g [YALI1D21543g] | -
R223: cis-prenyltransferase step 07 | isopentenyl diphosphate + nonaprenyl diphosphate => diphosphate + decaprenyl diphosphate | lipid particle | 2.5.1.- | YALI1_C26036g [YALI1C26036g] or YALI1_D21543g [YALI1D21543g] | -
R224: cis-prenyltransferase step 08 | isopentenyl diphosphate + decaprenyl diphosphate => diphosphate + undecaprenyl diphosphate | lipid particle | 2.5.1.87, 2.5.1.- | YALI1_C26036g [YALI1C26036g] or YALI1_D21543g [YALI1D21543g] | -
R225: cis-prenyltransferase step 09 | isopentenyl diphosphate + undecaprenyl diphosphate => diphosphate + dodecaprenyl diphosphate | lipid particle | 2.5.1.87, 2.5.1.- | YALI1_C26036g [YALI1C26036g] or YALI1_D21543g [YALI1D21543g] | -
R226: cis-prenyltransferase step 10 | isopentenyl diphosphate + dodecaprenyl diphosphate => diphosphate + tridecaprenyl diphosphate | lipid particle | 2.5.1.87, 2.5.1.- | YALI1_C26036g [YALI1C26036g] or YALI1_D21543g [YALI1D21543g] | -
R227: cis-prenyltransferase step 11 | isopentenyl diphosphate + tridecaprenyl diphosphate => diphosphate + tetradecaprenyl diphosphate | lipid particle | 2.5.1.87, 2.5.1.- | YALI1_C26036g [YALI1C26036g] or YALI1_D21543g [YALI1D21543g] | -
R228: cis-prenyltransferase step 12 | isopentenyl diphosphate + tetradecaprenyl diphosphate => diphosphate + pentadecaprenyl diphosphate | lipid particle | 2.5.1.87, 2.5.1.- | YALI1_C26036g [YALI1C26036g] or YALI1_D21543g [YALI1D21543g] | -
R229: cis-prenyltransferase step 13 | isopentenyl diphosphate + pentadecaprenyl diphosphate => diphosphate + hexadecaprenyl diphosphate | lipid particle | 2.5.1.87, 2.5.1.- | YALI1_C26036g [YALI1C26036g] or YALI1_D21543g [YALI1D21543g] | -
R230: cis-prenyltransferase step 14 | isopentenyl diphosphate + hexadecaprenyl diphosphate <=> diphosphate + heptadecaprenyl diphosphate | lipid particle | 2.5.1.87, 2.5.1.- | YALI1_C26036g [YALI1C26036g] or YALI1_D21543g [YALI1D21543g] | -
R231: cis-prenyltransferase step 15 | isopentenyl diphosphate + heptadecaprenyl diphosphate <=> diphosphate + octadecaprenyl diphosphate | lipid particle | 2.5.1.87, 2.5.1.- | YALI1_C26036g [YALI1C26036g] or YALI1_D21543g [YALI1D21543g] | -
R232: cis-prenyltransferase step 16 | isopentenyl diphosphate + octadecaprenyl diphosphate => diphosphate + nonadecaprenyl diphosphate | lipid particle | 2.5.1.87, 2.5.1.- | YALI1_C26036g [YALI1C26036g] or YALI1_D21543g [YALI1D21543g] | -
R233: cis-prenyltransferase step 17 | isopentenyl diphosphate + nonadecaprenyl diphosphate => diphosphate + icosaprenyl diphosphate | lipid particle | 2.5.1.87, 2.5.1.- | YALI1_C26036g [YALI1C26036g] or YALI1_D21543g [YALI1D21543g] | -
R234: cis-prenyltransferase step 18 | isopentenyl diphosphate + icosaprenyl diphosphate => diphosphate + henicosaprenyl diphosphate | lipid particle | 2.5.1.87, 2.5.1.- | YALI1_C26036g [YALI1C26036g] or YALI1_D21543g [YALI1D21543g] | -
R235: cis-prenyltransferase step 19 | isopentenyl diphosphate + henicosaprenyl diphosphate => diphosphate + docosaprenyl diphosphate | lipid particle | 2.5.1.87, 2.5.1.- | YALI1_C26036g [YALI1C26036g] or YALI1_D21543g [YALI1D21543g] | -
R282: dimethylallyltranstransferase | isopentenyl diphosphate + prenyl diphosphate + 3 H+_p+1 => diphosphate + geranyl diphosphate | cytoplasm | 2.5.1.1, 2.5.1.10 | YALI1_E06759g [YALI1E06759g] | -
R322: geranyltranstransferase | isopentenyl diphosphate + geranyl diphosphate => diphosphate + farnesyl diphosphate + 3 H+_p+1 | cytoplasm | 2.5.1.10, 2.5.1.1 | YALI1_E06759g [YALI1E06759g] | -
R295: farnesyltranstransferase | isopentenyl diphosphate + farnesyl diphosphate + 3 H+_p+1 => diphosphate + geranylgeranyl diphosphate | cytoplasm | 2.5.1.29 | YALI1_D21022g [YALI1D21022g] | -
R321: geranylgeranyltranstransferase | isopentenyl diphosphate + geranylgeranyl diphosphate => diphosphate + pentaprenyl diphosphate | cytoplasm | 2.5.1.-, 2.5.1.81 | - | -
R410: hydroxymethylglutaryl CoA reductase | 2 H+_p+1 + 2 NADPH + 3-hydroxy-3-methylglutaryl-CoA => 2 NADP(+)_C21H28N7O17P3 + CoA + (R)-mevalonate | cytoplasm | 1.1.1.34 | YALI1_E05731g [YALI1E05731g] | -
R553: mevalonate kinase (atp) | ATP + (R)-mevalonate => ADP + (R)-5-phosphomevalonic acid | cytoplasm | 2.7.1.36 | YALI1_B21004g [YALI1B21004g] | -
R646: phosphomevalonate kinase | ATP + (R)-5-phosphomevalonic acid => ADP + (R)-5-diphosphomevalonic acid | cytoplasm | 2.7.4.2 | COBRAProtein569 [YALI1E07506g] | -
R557: mevalonate pyrophoshate decarboxylase | ATP + (R)-5-diphosphomevalonic acid => phosphate + CO2 + ADP + isopentenyl diphosphate | cytoplasm | 4.1.1.33 | YALI1_F08363g [YALI1F08363g] | -
R495: isopentenyl-diphosphate D-isomerase | isopentenyl diphosphate <=> prenyl diphosphate + 3 H+_p+1 | cytoplasm | 5.3.3.2 | YALI1_F06018g [YALI1F06018g] | -
R2180: (2E,6E)-farnesyl-diphosphate:isopentenyl-diphosphate cistransferase (adding 10-55 isopentenyl units) | 2 H+_p+1 + isopentenyl diphosphate + trans,trans-Farnesyl diphosphate => diphosphate + Dehydrodolichol diphosphate | cytoplasm | 2.5.1.- | YALI1_C26036g [YALI1C26036g] or YALI1_D21543g [YALI1D21543g] | -
R2178: NO NAME | 6.5 oxygen + Dehydrodolichol diphosphate => 3 H2O + 5 CO2 + Dolichyl diphosphate | cytoplasm | - | - | -
R2179: Geranyl-diphosphate:isopentenyl-diphosphate geranyltrans-transferase | isopentenyl diphosphate + geranyl diphosphate => diphosphate + trans,trans-Farnesyl diphosphate | cytoplasm | 2.5.1.1, 2.5.1.10 | YALI1_D21022g [YALI1D21022g] or YALI1_E06759g [YALI1E06759g] | -
R554: mevalonate kinase (ctp) | CTP + (R)-mevalonate => CDP + (R)-5-phosphomevalonic acid | cytoplasm | 2.7.1.36 | YALI1_B21004g [YALI1B21004g] | -
R555: mevalonate kinase (gtp) | GTP + (R)-mevalonate => GDP + (R)-5-phosphomevalonic acid | cytoplasm | 2.7.1.36 | YALI1_B21004g [YALI1B21004g] | -
R556: mevalonate kinase (UTP) | UTP + (R)-mevalonate => UDP + (R)-5-phosphomevalonic acid | cytoplasm | 2.7.1.36 | YALI1_B21004g [YALI1B21004g] | -